# Cardiolipin Biosynthesis CL(16:1(9Z)/18:1(9Z)/22:5(4Z,7Z,10Z,13Z,16Z)/22:5(4Z,7Z,10Z,13Z,16Z)) (SMP0093193, PW094214)

Organism: Rattus norvegicus
Category: Metabolic

## Description
Cardiolipin (CL) is an important component of the inner mitochondrial membrane where it constitutes about 20% of the total lipid composition. It is essential for the optimal function of numerous enzymes that are involved in mitochondrial energy metabolism (Wikipedia). Cardiolipin biosynthesis occurs mainly in the mitochondria, but there also exists an alternative synthesis route for CDP-diacylglycerol that takes place in the endoplasmic reticulum. This second route may supplement this pathway. All membrane-localized enzymes are coloured dark green in the image. First, dihydroxyacetone phosphate (or glycerone phosphate) from glycolysis is used by the cytosolic enzyme glycerol-3-phosphate dehydrogenase [NAD(+)] to synthesize sn-glycerol 3-phosphate. Second, the mitochondrial outer membrane enzyme glycerol-3-phosphate acyltransferase esterifies an acyl-group to the sn-1 position of sn-glycerol 3-phosphate to form 1-acyl-sn-glycerol 3-phosphate (lysophosphatidic acid or LPA). Third, the enzyme 1-acyl-sn-glycerol-3-phosphate acyltransferase converts LPA into phosphatidic acid (PA or 1,2-diacyl-sn-glycerol 3-phosphate) by esterifying an acyl-group to the sn-2 position of the glycerol backbone. PA is then transferred to the inner mitochondrial membrane to continue cardiolipin synthesis. Fourth, magnesium-dependent phosphatidate cytidylyltransferase catalyzes the conversion of PA into CDP-diacylglycerol. Fifth, CDP-diacylglycerol--glycerol-3-phosphate 3-phosphatidyltransferase synthesizes phosphatidylglycerophosphate (PGP). Sixth, phosphatidylglycerophosphatase and protein-tyrosine phosphatase dephosphorylates PGP to form phosphatidylglycerol (PG). Last, cardiolipin synthase catalyzes the synthesis of cardiolipin by transferring a phosphatidyl group from a second CDP-diacylglycerol to PG. It requires a divalent metal cation cofactor.

## Steps
1. NADH + Dihydroxyacetone phosphate + Hydrogen Ion => NAD + Glycerol 3-phosphate; catalysed by Glycerol-3-phosphate dehydrogenase [NAD(+)], cytoplasmic (Gpd1l)
2. Palmitoleyl-CoA + Glycerol 3-phosphate => Coenzyme A + LPA(16:1(9Z)/0:0); catalysed by Glycerol-3-phosphate acyltransferase 2, mitochondrial (Gpat2)
3. LPA(16:1(9Z)/0:0) + Oleoyl-CoA => Coenzyme A + PA(16:1(9Z)/18:1(9Z)); catalysed by 1-acylglycerol-3-phosphate O-acyltransferase 1
4. Transport: PA(16:1(9Z)/18:1(9Z)) [Mitochondrial Outer Membrane] => PA(16:1(9Z)/18:1(9Z)) [Mitochondrial Inner Membrane]
5. PA(16:1(9Z)/18:1(9Z)) + Cytidine triphosphate => Pyrophosphate + CDP-DG(16:1(9Z)/18:1(9Z)); catalysed by Phosphatidate cytidylyltransferase (Cds2); EC 2.7.7.41
6. Glycerol 3-phosphate + CDP-DG(16:1(9Z)/18:1(9Z)) => Cytidine monophosphate + PGP(16:1(9Z)/18:1(9Z)); catalysed by CDP-diacylglycerol--glycerol-3-phosphate 3-phosphatidyltransferase (Pgs1); EC 2.7.8.5
7. Water + PGP(16:1(9Z)/18:1(9Z)) => PG(16:1(9Z)/18:1(9Z)) + Phosphate; catalysed by Phosphatidylglycerophosphatase and protein-tyrosine phosphatase 1 (Ptpmt1)
8. PG(16:1(9Z)/18:1(9Z)) + CDP-DG(22:5(4Z,7Z,10Z,13Z,16Z)/22:5(4Z,7Z,10Z,13Z,16Z)) => Cytidine monophosphate + CL(16:1(9Z)/18:1(9Z)/22:5(4Z,7Z,10Z,13Z,16Z)/22:5(4Z,7Z,10Z,13Z,16Z)); catalysed by Cardiolipin synthase (CMP-forming) (Crls1)

## Linked pathways
Glycolysis via Dihydroxyacetone phosphate

## Proteins
Phosphatidate cytidylyltransferase (Cds2, G3V8W2); Phosphatidylglycerophosphatase and protein-tyrosine phosphatase 1 (Ptpmt1, G3V7B6); CDP-diacylglycerol--glycerol-3-phosphate 3-phosphatidyltransferase (Pgs1, D4A5W8); Cardiolipin synthase (CMP-forming) (Crls1, Q5U2V5); Glycerol-3-phosphate dehydrogenase [NAD(+)] (Gpd1l, D3ZAP9); Glycerol-3-phosphate acyltransferase 2, mitochondrial (Gpat2, D3ZI76); 1-acylglycerol-3-phosphate O-acyltransferase 1

## Metabolites
CDP-DG(16:1(9Z)/18:1(9Z)); CDP-DG(22:5(4Z,7Z,10Z,13Z,16Z)/22:5(4Z,7Z,10Z,13Z,16Z)); CL(16:1(9Z)/18:1(9Z)/22:5(4Z,7Z,10Z,13Z,16Z)/22:5(4Z,7Z,10Z,13Z,16Z)); Coenzyme A; Cytidine monophosphate; Cytidine triphosphate; Dihydroxyacetone phosphate; Glycerol 3-phosphate; Hydrogen Ion; LPA(16:1(9Z)/0:0); NAD; NADH; Oleoyl-CoA; PA(16:1(9Z)/18:1(9Z)); PG(16:1(9Z)/18:1(9Z)); PGP(16:1(9Z)/18:1(9Z)); Palmitoleyl-CoA; Phosphate; Pyrophosphate; Water